# 2-Oxocarboxylic acid metabolism - Chloracidobacterium validum
KEGG pathway cvl01210
Organism: Chloracidobacterium validum (Prokaryotes > Bacteria > Acidobacteriota > Chloracidobacterium)
Projected from a reference pathway through KEGG orthologs, so not all of it need apply to this organism.
Class: Pathway map

[Citrate cycle, first carbon oxidation, oxaloacetate => 2-oxoglutarate (module M00010, complete in this genome)]
Step 1: Oxaloacetate + Acetyl-CoA => Citrate. Citrate + CoA <=> Acetyl-CoA + H2O + Oxaloacetate (R00351, EC 2.3.3.5). Catalysed by 2-methylcitrate synthase: J8C06_00530.
Step 2: Citrate => Isocitrate. Citrate <=> cis-Aconitate + H2O (R01325, EC 4.2.1.3). Catalysed by aconitate hydratase A / 2-methylisocitrate dehydratase: acnA (J8C06_12450). Then: Isocitrate <=> cis-Aconitate + H2O (R01900, EC 4.2.1.3). Catalysed by aconitate hydratase A / 2-methylisocitrate dehydratase: acnA. Alternatively: Citrate <=> Isocitrate (R01324, EC 4.2.1.3). Catalysed by aconitate hydratase A / 2-methylisocitrate dehydratase: acnA.
Step 3: Isocitrate => 2-Oxoglutarate. Isocitrate + NADP+ <=> Oxalosuccinate + NADPH + H+ (R01899, EC 1.1.1.42). Catalysed by isocitrate dehydrogenase: J8C06_02295. Then: Oxalosuccinate <=> 2-Oxoglutarate + CO2 (R00268, EC 1.1.1.42). Catalysed by isocitrate dehydrogenase: J8C06_02295. Alternatively: Isocitrate + NADP+ <=> 2-Oxoglutarate + CO2 + NADPH + H+ (R00267, EC 1.1.1.42). Catalysed by isocitrate dehydrogenase: J8C06_02295. Alternatively: Isocitrate + NAD+ <=> 2-Oxoglutarate + CO2 + NADH + H+ (R00709, EC 1.1.1.41). Catalysed by isocitrate dehydrogenase (NAD+): J8C06_12340.

[Further reactions]
Pyruvate => (S)-2-Acetolactate. (S)-2-Acetolactate + CO2 <=> 2 Pyruvate (R00226, EC 2.2.1.6). Catalysed by acetolactate synthase I/II/III large subunit: J8C06_11405.
3-Methyl-2-oxobutanoic acid <=> L-Valine. L-Valine + 2-Oxoglutarate <=> 3-Methyl-2-oxobutanoic acid + L-Glutamate (R01214, EC 2.6.1.42). Catalysed by branched-chain amino acid aminotransferase: J8C06_02435, J8C06_09740.
2-Oxobutanoate => (S)-2-Aceto-2-hydroxybutanoate. Pyruvate + 2-Oxobutanoate <=> (S)-2-Aceto-2-hydroxybutanoate + CO2 (R08648, EC 2.2.1.6). Catalysed by acetolactate synthase I/II/III large subunit: J8C06_11405.
(S)-3-Methyl-2-oxopentanoic acid <=> L-Isoleucine. L-Isoleucine + 2-Oxoglutarate <=> (S)-3-Methyl-2-oxopentanoic acid + L-Glutamate (R02199, EC 2.6.1.42). Catalysed by branched-chain amino acid aminotransferase: J8C06_02435, J8C06_09740.
N-Acetyl-L-glutamate => N-Acetyl-L-glutamate 5-phosphate. ATP + N-Acetyl-L-glutamate <=> ADP + N-Acetyl-L-glutamate 5-phosphate (R02649, EC 2.7.2.8). Catalysed by acetylglutamate kinase: argB (J8C06_12715).
LysW-gamma-L-alpha-aminoadipyl 6-phosphate => LysW-gamma-L-alpha-aminoadipate 6-semialdehyde. LysW-gamma-L-alpha-aminoadipyl 6-phosphate + NADPH + H+ <=> LysW-gamma-L-alpha-aminoadipate 6-semialdehyde + NADP+ + Orthophosphate (R09777, EC 1.2.1.103). Catalysed by [amino group carrier protein]-6-phospho-L-2-aminoadipate/5-phospho-L-glutamate reductase: argC (J8C06_12705).
LysW-gamma-L-alpha-aminoadipate 6-semialdehyde => LysW-gamma-L-lysine. LysW-gamma-L-alpha-aminoadipate 6-semialdehyde + L-Glutamate <=> LysW-gamma-L-lysine + 2-Oxoglutarate (R09778, EC 2.6.1.118). Catalysed by [amino-group carrier protein]-gamma-(L-lysyl/L-ornithyl)-L-glutamate aminotransferase: J8C06_03105.
LysW-L-glutamyl 5-phosphate => LysW-L-glutamate 5-semialdehyde. LysW-L-glutamyl 5-phosphate + NADPH + H+ <=> LysW-L-glutamate 5-semialdehyde + NADP+ + Orthophosphate (R10931, EC 1.2.1.106). Catalysed by [amino group carrier protein]-6-phospho-L-2-aminoadipate/5-phospho-L-glutamate reductase: argC.
LysW-L-glutamate 5-semialdehyde => LysW-L-ornithine. LysW-L-glutamate 5-semialdehyde + L-Glutamate <=> LysW-L-ornithine + 2-Oxoglutarate (R10932, EC 2.6.1.-). Catalysed by [amino-group carrier protein]-gamma-(L-lysyl/L-ornithyl)-L-glutamate aminotransferase: J8C06_03105.
L-Aspartate => 4-Phospho-L-aspartate. ATP + L-Aspartate <=> ADP + 4-Phospho-L-aspartate (R00480, EC 2.7.2.4). Catalysed by aspartate kinase: J8C06_08240, J8C06_14370.
4-Phospho-L-aspartate => L-Aspartate 4-semialdehyde. L-Aspartate 4-semialdehyde + Orthophosphate + NADP+ <=> 4-Phospho-L-aspartate + NADPH + H+ (R02291, EC 1.2.1.11). Catalysed by aspartate-semialdehyde dehydrogenase: asd (J8C06_06640).
2-Oxoglutarate <=> L-Glutamate. L-Alanine + 2-Oxoglutarate <=> Pyruvate + L-Glutamate (R00258, EC 2.6.1.2). Catalysed by alanine-synthesizing transaminase: J8C06_03730.
Links 2-Oxoglutarate + L-Phenylalanine and L-Glutamate + Phenylpyruvate. L-Phenylalanine + 2-Oxoglutarate <=> Phenylpyruvate + L-Glutamate (R00694, EC 2.6.1.1). Catalysed by aspartate aminotransferase: J8C06_10355, J8C06_10495.
Links 2-Oxoglutarate + L-Tyrosine and L-Glutamate + 3-(4-Hydroxyphenyl)pyruvate. L-Tyrosine + 2-Oxoglutarate <=> 3-(4-Hydroxyphenyl)pyruvate + L-Glutamate (R00734, EC 2.6.1.1). Catalysed by aspartate aminotransferase: J8C06_10355, J8C06_10495.
2-Oxoglutarate => Succinyl-CoA. 2 Reduced ferredoxin + Succinyl-CoA + CO2 + 2 H+ <=> 2 Oxidized ferredoxin + 2-Oxoglutarate + CoA (R01197, EC 1.2.7.11, 1.2.7.3). Catalysed by 2-oxoglutarate/2-oxoacid ferredoxin oxidoreductase subunit alpha: J8C06_13660; 2-oxoglutarate/2-oxoacid ferredoxin oxidoreductase subunit beta: J8C06_13655.
2-Oxoglutarate => Succinyl-CoA. 2-Oxoglutarate + CoA + NAD+ <=> Succinyl-CoA + CO2 + NADH + H+ (R08549, EC 1.2.1.105). Catalysed by dihydrolipoyl dehydrogenase: lpdA (J8C06_11010).
2-Oxoadipate => Glutaryl-CoA. 2-Oxoadipate + CoA + NAD+ <=> Glutaryl-CoA + CO2 + NADH + H+ (R01933, EC 1.2.1.-). Catalysed by dihydrolipoyl dehydrogenase: lpdA.
Pyruvate => Acetyl-CoA. Pyruvate + CoA + NAD+ <=> Acetyl-CoA + CO2 + NADH + H+ (R00209, EC 1.2.1.104). Catalysed by pyruvate dehydrogenase E1 component: aceE (J8C06_05065); dihydrolipoyl dehydrogenase: lpdA; pyruvate dehydrogenase E2 component (dihydrolipoyllysine-residue acetyltransferase): sucB (J8C06_07590).
Pyruvate => Acetyl-CoA. 2 Reduced ferredoxin + Acetyl-CoA + CO2 + 2 H+ <=> 2 Oxidized ferredoxin + Pyruvate + CoA (R01196, EC 1.2.7.11). Catalysed by 2-oxoglutarate/2-oxoacid ferredoxin oxidoreductase subunit alpha: J8C06_13660; 2-oxoglutarate/2-oxoacid ferredoxin oxidoreductase subunit beta: J8C06_13655.
3-Methyl-2-oxobutanoic acid => 2-Methylpropanoyl-CoA. 3-Methyl-2-oxobutanoic acid + CoA + NAD+ <=> 2-Methylpropanoyl-CoA + CO2 + NADH + H+ (R01210, EC 1.2.1.25). Catalysed by dihydrolipoyl dehydrogenase: lpdA; 2-oxoisovalerate dehydrogenase E1 component: J8C06_09900.
2-Oxobutanoate <=> (S)-2-Aminobutanoate. (S)-2-Aminobutanoate + 2-Oxoglutarate <=> 2-Oxobutanoate + L-Glutamate (R10991, EC 2.6.1.42). Catalysed by branched-chain amino acid aminotransferase: J8C06_02435, J8C06_09740.
(S)-3-Methyl-2-oxopentanoic acid => (S)-2-Methylbutanoyl-CoA. (S)-3-Methyl-2-oxopentanoic acid + CoA + NAD+ <=> (S)-2-Methylbutanoyl-CoA + CO2 + NADH + H+ (R03171, EC 1.2.1.25). Catalysed by dihydrolipoyl dehydrogenase: lpdA; 2-oxoisovalerate dehydrogenase E1 component: J8C06_09900.
Oxaloacetate <=> L-Aspartate. L-Aspartate + 2-Oxoglutarate <=> Oxaloacetate + L-Glutamate (R00355, EC 2.6.1.1). Catalysed by aspartate aminotransferase: J8C06_10355, J8C06_10495.
4-Methyl-2-oxopentanoate <=> L-Leucine. L-Leucine + 2-Oxoglutarate <=> 4-Methyl-2-oxopentanoate + L-Glutamate (R01090, EC 2.6.1.42). Catalysed by branched-chain amino acid aminotransferase: J8C06_02435, J8C06_09740.
4-Methyl-2-oxopentanoate => 3-Methylbutanoyl-CoA. 4-Methyl-2-oxopentanoate + CoA + NAD+ <=> 3-Methylbutanoyl-CoA + CO2 + NADH + H+ (R01651, EC 1.2.1.25). Catalysed by dihydrolipoyl dehydrogenase: lpdA; 2-oxoisovalerate dehydrogenase E1 component: J8C06_09900.
Links 2-Oxo-5-methylthiopentanoic acid and Homomethionine. 2-Oxo-5-methylthiopentanoic acid + L-Amino acid <=> Homomethionine + 2-Oxo acid (R08622, EC 2.6.1.-). Catalysed by branched-chain amino acid aminotransferase: J8C06_02435, J8C06_09740.
Links 2-Oxo-6-methylthiohexanoic acid and Dihomomethionine. 2-Oxo-6-methylthiohexanoic acid + L-Amino acid <=> Dihomomethionine + 2-Oxo acid (R08626, EC 2.6.1.-). Catalysed by branched-chain amino acid aminotransferase: J8C06_02435, J8C06_09740.

[Modules complete in this genome]
Citrate cycle, first carbon oxidation, oxaloacetate => 2-oxoglutarate (M00010)
Citrate cycle, second carbon oxidation, 2-oxoglutarate => oxaloacetate (M00011)
Pyruvate oxidation, pyruvate => acetyl-CoA (M00307)
